Glycine and Serine Metabolism in Sinorhizobium meliloti 1021
Subsystem of Smeli (uditakankananonononono/mega27-02-virtual-cell), a genome-scale metabolic model of Sinorhizobium meliloti 1021. It holds 15 reactions and 27 genes.
The model file names no subsystems; reactions are grouped by the subsystem or pathway that their identifiers have in BiGG, VMH, KEGG or MetaCyc, so a group may be only a fragment of its pathway.

- 4-Hydroxy-L-threonine <=> Glycolaldehyde + Glycine in the cytosol. 4-hydroxy-L-threonine aldolase, no gene assigned.
- L-Alanine + Glyoxylate <=> Glycine + Pyruvate in the cytosol. Alanine glyoxylate aminotransferase  irreversible (EC 2.6.1.44), encoded by SMa2139.
- L-Serine + 5,6,7,8-Tetrahydrofolate <=> Glycine + H2O + 5,10-Methylenetetrahydrofolate in the cytosol. Glycine hydroxymethyltransferase, reversible (EC 2.1.2.1), encoded by SMa2135 or SMc01770.
- Acetyl-CoA + Glycine <=> L-2-Amino-3-oxobutanoate + Coenzyme A in the cytosol. Glycine C-acetyltransferase (EC 2.3.1.29, 2.3.1.37), encoded by SMc01565 or SMc02272.
- Nicotinamide adenine dinucleotide phosphate + D-Serine <=> 2-Aminomalonate semialdehyde + H+ + Nicotinamide adenine dinucleotide phosphate - reduced in the cytosol. D-serine dehydrogenase, encoded by SMa0320.
- Nicotinamide adenine dinucleotide phosphate + L-Serine <=> 2-Aminomalonate semialdehyde + H+ + Nicotinamide adenine dinucleotide phosphate - reduced in the cytosol. L-serine dehydrogenase (EC 1.1.1.276), encoded by SMa0320.
- L-Aspartate 4-semialdehyde + H+ + Nicotinamide adenine dinucleotide - reduced => L-Homoserine + Nicotinamide adenine dinucleotide in the cytosol. Homoserine dehydrogenase  NADH   irreversible (EC 1.1.1.3), encoded by SMc00293.
- 3-Phospho-D-glycerate + Nicotinamide adenine dinucleotide => 3-Phosphohydroxypyruvate + H+ + Nicotinamide adenine dinucleotide - reduced in the cytosol. Phosphoglycerate dehydrogenase (EC 1.1.1.95), encoded by SMc00641 or SMc01622 or SMc02045 or (SMa2137 and SMc00340).
- 3-Phosphohydroxypyruvate + L-Glutamate => 2-Oxoglutarate + O-Phospho-L-serine in the cytosol. Phosphoserine transaminase (EC 2.6.1.52), encoded by SMc00640.
- H2O + O-Phospho-L-serine => Phosphate + L-Serine in the cytosol. Phosphoserine phosphatase (L-serine) (EC 3.1.3.3), encoded by SMc01494.
- L-Serine => Ammonium + Pyruvate in the cytosol. L-serine deaminase (EC 4.3.1.15, 4.3.1.17, 4.3.1.19), encoded by SMa1872 or SMc01256.
- H2O + O2 + Sarcosine => Formaldehyde + Glycine + Hydrogen peroxide in the cytosol. Sarcosine oxidase (EC 1.5.3.1), encoded by SMa2193 or SMc01856 or (SMc03930 and SMc03931 and SMc03932 and SMc03933).
- D-Serine => Ammonium + Pyruvate in the cytosol. D-serine deaminase (EC 4.3.1.18), encoded by SM_b21134 or SMc01256.
- (S)-2-Hydroxyglutarate + O2 => 2-Oxoglutarate + Hydrogen peroxide in the cytosol. S-2-hydroxyglutarate oxidase, encoded by SM_b20101.
- Nicotinamide adenine dinucleotide + L-Threonine => L-2-Amino-3-oxobutanoate + H+ + Nicotinamide adenine dinucleotide - reduced in the cytosol. L-threonine dehydrogenase (EC 1.1.1.103), encoded by SM_b20663 or SMa0263 or SMc01564.

Genes: SMa2139, SMa0320, SMa2135, SMc01770, SMc01565, SMc02272, SMc00293, SMc00641, SMc01622, SMc02045, SMa2137, SMc00340, SMc00640, SMc01494, SMa2193, SMc01856, SMc03930, SMc03931, SMc03932, SMc03933, SM_b21134, SMc01256, SMa1872, SM_b20101, SM_b20663, SMa0263, SMc01564